# Fatty acid metabolism - Candidatus Enterococcus lemimoniae 12C11_DIV0727
KEGG pathway elem01212
Organism: Candidatus Enterococcus lemimoniae 12C11_DIV0727
Genes are placed on KEGG's reference pathway by orthology. The organism may not use every step.
Only part of this genome's gene assignments is listed here.
Class: Pathway map

## Reactions
- Acetyl-[acyl-carrier protein] + Malonyl-[acyl-carrier protein] => Acetoacetyl-[acp]. Acetyl-[acyl-carrier protein] + Malonyl-[acyl-carrier protein] <=> Acetoacetyl-[acp] + CO2 + Acyl-carrier protein (R04355, EC 2.3.1.179). Catalysed by 3-oxoacyl-[acyl-carrier-protein] synthase II: A5866_002626.
- But-2-enoyl-[acyl-carrier protein] => Butyryl-[acp]. Butyryl-[acp] + NAD+ <=> But-2-enoyl-[acyl-carrier protein] + NADH + H+ (R04429, EC 1.3.1.9). Catalysed by enoyl-[acyl-carrier protein] reductase II: A5866_001458.
- Butyryl-[acp] + Malonyl-[acyl-carrier protein] => 3-Oxohexanoyl-[acp]. Butyryl-[acp] + Malonyl-[acyl-carrier protein] <=> 3-Oxohexanoyl-[acp] + CO2 + Acyl-carrier protein (R04952, EC 2.3.1.179). Catalysed by 3-oxoacyl-[acyl-carrier-protein] synthase II: A5866_002626.
- trans-Hex-2-enoyl-[acp] => Hexanoyl-[acp]. Hexanoyl-[acp] + NAD+ <=> trans-Hex-2-enoyl-[acp] + NADH + H+ (R04955, EC 1.3.1.9). Catalysed by enoyl-[acyl-carrier protein] reductase II: A5866_001458.
- Hexanoyl-[acp] + Malonyl-[acyl-carrier protein] => 3-Oxooctanoyl-[acp]. Hexanoyl-[acp] + Malonyl-[acyl-carrier protein] <=> 3-Oxooctanoyl-[acp] + CO2 + Acyl-carrier protein (R04957, EC 2.3.1.179). Catalysed by 3-oxoacyl-[acyl-carrier-protein] synthase II: A5866_002626.
- trans-Oct-2-enoyl-[acp] => Octanoyl-[acp]. Octanoyl-[acp] + NAD+ <=> trans-Oct-2-enoyl-[acp] + NADH + H+ (R04958, EC 1.3.1.9). Catalysed by enoyl-[acyl-carrier protein] reductase II: A5866_001458.
- Octanoyl-[acp] + Malonyl-[acyl-carrier protein] => 3-Oxodecanoyl-[acp]. Octanoyl-[acp] + Malonyl-[acyl-carrier protein] <=> 3-Oxodecanoyl-[acp] + CO2 + Acyl-carrier protein (R04960, EC 2.3.1.179). Catalysed by 3-oxoacyl-[acyl-carrier-protein] synthase II: A5866_002626.
- trans-Dec-2-enoyl-[acp] => Decanoyl-[acp]. Decanoyl-[acp] + NAD+ <=> trans-Dec-2-enoyl-[acp] + NADH + H+ (R04961, EC 1.3.1.9). Catalysed by enoyl-[acyl-carrier protein] reductase II: A5866_001458.
- Decanoyl-[acp] + Malonyl-[acyl-carrier protein] => 3-Oxododecanoyl-[acp]. Decanoyl-[acp] + Malonyl-[acyl-carrier protein] <=> 3-Oxododecanoyl-[acp] + CO2 + Acyl-carrier protein (R04963, EC 2.3.1.179). Catalysed by 3-oxoacyl-[acyl-carrier-protein] synthase II: A5866_002626.
- trans-Dodec-2-enoyl-[acp] => Dodecanoyl-[acyl-carrier protein]. Dodecanoyl-[acyl-carrier protein] + NAD+ <=> trans-Dodec-2-enoyl-[acp] + NADH + H+ (R04724, EC 1.3.1.9). Catalysed by enoyl-[acyl-carrier protein] reductase II: A5866_001458.
- Dodecanoyl-[acyl-carrier protein] + Malonyl-[acyl-carrier protein] => 3-Oxotetradecanoyl-[acp]. Dodecanoyl-[acyl-carrier protein] + Malonyl-[acyl-carrier protein] <=> 3-Oxotetradecanoyl-[acp] + CO2 + Acyl-carrier protein (R04726, EC 2.3.1.179). Catalysed by 3-oxoacyl-[acyl-carrier-protein] synthase II: A5866_002626.
- trans-Tetradec-2-enoyl-[acp] => Tetradecanoyl-[acp]. Tetradecanoyl-[acp] + NAD+ <=> trans-Tetradec-2-enoyl-[acp] + NADH + H+ (R04966, EC 1.3.1.9). Catalysed by enoyl-[acyl-carrier protein] reductase II: A5866_001458.
- Tetradecanoyl-[acp] + Malonyl-[acyl-carrier protein] => 3-Oxohexadecanoyl-[acp]. Tetradecanoyl-[acp] + Malonyl-[acyl-carrier protein] <=> 3-Oxohexadecanoyl-[acp] + CO2 + Acyl-carrier protein (R04968, EC 2.3.1.179). Catalysed by 3-oxoacyl-[acyl-carrier-protein] synthase II: A5866_002626.
- trans-Hexadec-2-enoyl-[acp] => Hexadecanoyl-[acp]. Hexadecanoyl-[acp] + NAD+ <=> trans-Hexadec-2-enoyl-[acp] + NADH + H+ (R04969, EC 1.3.1.9). Catalysed by enoyl-[acyl-carrier protein] reductase II: A5866_001458.
- Hexadecanoyl-[acp] => 3-Oxostearoyl-[acp]. Hexadecanoyl-[acp] + Malonyl-[acyl-carrier protein] <=> 3-Oxostearoyl-[acp] + Acyl-carrier protein + CO2 (R07762, EC 2.3.1.179). Catalysed by 3-oxoacyl-[acyl-carrier-protein] synthase II: A5866_002626.
- (2E)-Octadecenoyl-[acp] => Octadecanoyl-[acyl-carrier protein]. (2E)-Octadecenoyl-[acp] + NADH + H+ <=> Octadecanoyl-[acyl-carrier protein] + NAD+ (R07765, EC 1.3.1.9). Catalysed by enoyl-[acyl-carrier protein] reductase II: A5866_001458.
